Flavonoid biosynthesis in Oryza sativa
Subsystem of Oryza_sativa_SEED_model (dengxiao01/model_contorl), a genome-scale metabolic model of Oryza sativa. It holds 4 reactions and 3 genes.
The model file names no subsystems; reactions are grouped by the subsystem or pathway that their identifiers have in BiGG, VMH, KEGG or MetaCyc, so a group may be only a fragment of its pathway.

1. Malonyl-CoA:4-Coumaroyl-CoA malonyltransferase(cyclizing), EC 2.3.1.74
   3 H+ + 3 Malonyl-CoA + 4-Coumaroyl-CoA => 4 CoA + 3 CO2 + Isosalipurpol  (cytosol_0)
   Genes: LOC_Os11g32650.1 or LOC_Os07g11440.1

2. Malonyl-CoA:4-Coumaroyl-CoA malonyltransferase(cyclizing), EC 2.3.1.74
   3 H+ + 3 Malonyl-CoA + 4-Coumaroyl-CoA => 4 CoA + 3 CO2 + Isosalipurpol  (nucleus_0)
   Genes: LOC_Os11g32650.1 or LOC_Os07g11440.1

3. Malonyl-CoA:4-Coumaroyl-CoA malonyltransferase(cyclizing), EC 2.3.1.74
   3 H+ + 3 Malonyl-CoA + 4-Coumaroyl-CoA => 4 CoA + 3 CO2 + Isosalipurpol  (endoplasmic_Reticulum_0)
   Genes: LOC_Os11g32650.1 or LOC_Os07g11440.1

4. flavonoid,NADPH:oxygen oxidoreductase (3'-hydroxylating), EC 1.14.13.21, 1.14.13.88
   NADPH + O2 + H+ + Naringenin => H2O + NADP + Eriodictyol  (endoplasmic_Reticulum_0)
   Genes: LOC_Os10g17260.1